Pathway: Vitamin B6 metabolism - Acinetobacter baumannii BJAB0868
KEGG pathway abaj00750
Organism: Acinetobacter baumannii BJAB0868 (Prokaryotes > Bacteria > other Gammaproteobacteria > Acinetobacter)
Derived from the reference map by orthology, which does not show that the pathway is active here.
Only part of this genome's gene assignments is listed here.
Class: Metabolism > Metabolism of cofactors and vitamins

## Pyridoxal phosphate biosynthesis, erythrose-4P => pyridoxal-P (module M00124, partly present)
(1) D-Erythrose 4-phosphate <=> 4-Phospho-D-erythronate. Reaction R01825.
(2) 4-Phospho-D-erythronate <=> 2-Oxo-3-hydroxy-4-phosphobutanoate. 4-Phospho-D-erythronate + NAD+ <=> 2-Oxo-3-hydroxy-4-phosphobutanoate + NADH + H+ (R04210, EC 1.1.1.290). Catalysed by erythronate-4-phosphate dehydrogenase: BJAB0868_02853.
(3) 2-Oxo-3-hydroxy-4-phosphobutanoate <=> O-Phospho-4-hydroxy-L-threonine. O-Phospho-4-hydroxy-L-threonine + 2-Oxoglutarate <=> 2-Oxo-3-hydroxy-4-phosphobutanoate + L-Glutamate (R05085, EC 2.6.1.52). Catalysed by phosphoserine aminotransferase: BJAB0868_02830.
(4) O-Phospho-4-hydroxy-L-threonine => 2-Amino-3-oxo-4-phosphonooxybutyrate. O-Phospho-4-hydroxy-L-threonine + NAD+ <=> 2-Amino-3-oxo-4-phosphonooxybutyrate + NADH + H+ (R05681, EC 1.1.1.262). Catalysed by 4-hydroxythreonine-4-phosphate dehydrogenase: BJAB0868_03243.
(5) 2-Amino-3-oxo-4-phosphonooxybutyrate => 3-Amino-2-oxopropyl phosphate. 2-Amino-3-oxo-4-phosphonooxybutyrate <=> 3-Amino-2-oxopropyl phosphate + CO2 (R07406, EC 1.1.1.262). Catalysed by 4-hydroxythreonine-4-phosphate dehydrogenase: BJAB0868_03243.
(6) 3-Amino-2-oxopropyl phosphate => Pyridoxine phosphate. 3-Amino-2-oxopropyl phosphate + 1-Deoxy-D-xylulose 5-phosphate <=> Pyridoxine phosphate + Orthophosphate + 2 H2O (R05838, EC 2.6.99.2). Catalysed by pyridoxine 5-phosphate synthase: BJAB0868_02761.
(7) Pyridoxine phosphate => Pyridoxal phosphate. Pyridoxine phosphate + Oxygen <=> Hydrogen peroxide + Pyridoxal phosphate (R00278, EC 1.4.3.5). Catalysed by pyridoxamine 5'-phosphate oxidase: BJAB0868_03565.

## Further reactions
O-Phospho-4-hydroxy-L-threonine => 4-Hydroxy-L-threonine. O-Phospho-4-hydroxy-L-threonine + H2O <=> 4-Hydroxy-L-threonine + Orthophosphate (R05086, EC 4.2.3.1). Catalysed by threonine synthase: BJAB0868_00308.
Pyridoxine <=> Pyridoxal. Pyridoxine + Oxygen <=> Pyridoxal + Hydrogen peroxide (R01711, EC 1.4.3.5). Catalysed by pyridoxamine 5'-phosphate oxidase: BJAB0868_03565.
Pyridoxamine phosphate => Pyridoxal phosphate. Pyridoxamine phosphate + H2O + Oxygen <=> Pyridoxal phosphate + Ammonia + Hydrogen peroxide (R00277, EC 1.4.3.5). Catalysed by pyridoxamine 5'-phosphate oxidase: BJAB0868_03565.
Pyridoxamine <=> Pyridoxal. Pyridoxamine + H2O + Oxygen <=> Pyridoxal + Ammonia + Hydrogen peroxide (R01710, EC 1.4.3.5). Catalysed by pyridoxamine 5'-phosphate oxidase: BJAB0868_03565.
